One subsystem of 267212.13 (emmamglass/ProbioticsAndWomensHealth), a genome-scale metabolic model of Neisseria bacilliformis: 6 reactions and 15 genes.
The model file names no subsystems; reactions are grouped by the subsystem or pathway that their identifiers have in BiGG, VMH, KEGG or MetaCyc, so a group may be only a fragment of its pathway.
The model names genes by KEGG entries, such as nek:CGZ77_11750. These are probably homologs, not this organism's own genes.

- 2-Phosphoglycolate + H2O → Glycolate + Phosphate in the cytosol. Phosphoglycolate Phosphatase, Glyoxysomal (EC 3.1.3.18), encoded by nek:CGZ77_11750 or lus:E5843_13070 or dex:HWD60_14725.
- O2 + Glycolate → H2O2 + Glyoxalate in the cytosol. (S)-2-Hydroxy-Acid Oxidase (EC 1.1.3.15), encoded by brn:D1F64_04250 or hyo:NNO_0313 or deo:CAY53_03020 or tcm:HL41_07295.
- D-threo-Isocitric acid ⇌ Succinate + Glyoxalate in the cytosol. ICL (EC 4.1.3.1), encoded by nek:CGZ77_07585.
- NAD + Glycolate ⇌ NADH + Glyoxalate + H+ in the cytosol. Glycolate dehydrogenase (NAD) (EC 1.1.1.26, 1.1.1.29, 1.1.99.14), encoded by nek:CGZ77_05865.
- NAD + Formate → NADH + CO2 in the cytosol. Nad+ Oxidoreductase (EC 1.17.1.9, 1.2.1.2), encoded by sul:SYO3AOP1_0029.
- NAD + Glycine + Tetrahydrofolate ⇌ NADH + CO2 + NH3 + 5-10-Methylenetetrahydrofolate in the cytosol. Aminomethyltransferase (EC 1.4.4.2, 1.8.1.4, 2.1.2.10), encoded by nek:CGZ77_10060 or age:AA314_08926 or nel:NELON_09510 or nek:CGZ77_11690 or nel:NELON_09960.

Genes: nek:CGZ77_11750, lus:E5843_13070, dex:HWD60_14725, brn:D1F64_04250, hyo:NNO_0313, deo:CAY53_03020, tcm:HL41_07295, sul:SYO3AOP1_0029, nek:CGZ77_07585, nek:CGZ77_10060, age:AA314_08926, nel:NELON_09510, nek:CGZ77_11690, nel:NELON_09960, nek:CGZ77_05865

Subsystem: Glyoxylate and dicarboxylate metabolism